# Streptomycin biosynthesis - Clostridium sp. MD294
KEGG pathway clod00521
Organism: Clostridium sp. MD294 (Prokaryotes > Bacteria > Clostridia > Clostridium)
Projected from a reference pathway through KEGG orthologs, so not all of it need apply to this organism.
Only part of this genome's gene assignments is listed here.
Class: Metabolism > Biosynthesis of other secondary metabolites

[Reactions]
  D-Glucose 1-phosphate => dTDP-glucose. dTTP + D-Glucose 1-phosphate <=> Diphosphate + dTDP-glucose (R02328, EC 2.7.7.24). Catalysed by glucose-1-phosphate thymidylyltransferase: rmlA (C820_000881).
  D-Glucose 1-phosphate <=> D-Glucose 6-phosphate (R08639, EC 5.4.2.2). Catalysed by phosphoglucomutase: pgcA (C820_000369).
  myo-Inositol => 2,4,6/3,5-Pentahydroxycyclohexanone. myo-Inositol + NAD+ <=> 2,4,6/3,5-Pentahydroxycyclohexanone + NADH + H+ (R01183, EC 1.1.1.18). Catalysed by myo-inositol 2-dehydrogenase / D-chiro-inositol 1-dehydrogenase: iolG (C820_002525).
  D-Glucose => D-Glucose 6-phosphate. ATP + D-Glucose <=> ADP + D-Glucose 6-phosphate (R00299, EC 2.7.1.2). Catalysed by glucokinase: glkA (C820_002209).
